molybdenum cofactor biosynthesis in an organism or community that the file does not name
Subsystem of Muricomes_sp000509105_MODEL (pavan-kumar-s/community_modelling), a genome-scale metabolic model of an organism or community that the file does not name. It holds 4 reactions and 4 genes.
The model file names no subsystems; reactions are grouped by the subsystem or pathway that their identifiers have in BiGG, VMH, KEGG or MetaCyc, so a group may be only a fragment of its pathway.

reaction | equation | compartment | EC | gene rule | PMID
rxn45425_c0 | S-Adenosyl-L-methionine + GTP + A(H2) <=> L-Methionine + H+ + 5'-Deoxyadenosine + an oxidized electron carrier + (8S)-3',8-cyclo-7,8-dihydroguanosine 5'-triphosphate | cytosol | 4.1.99.22 | Muricomes_sp000509105.CDS.3860 | -
rxn45996_c0 | H2O + (8S)-3',8-cyclo-7,8-dihydroguanosine 5'-triphosphate <=> PPi + 8-amino-2,12,12-trihydroxy-4,4a,5a,6,9,10,11,11a,12,12a-decahydro-[1,3,2]dioxaphosphinino[4',5':5,6]pyrano[3,2-g]pteridine 2-oxide | cytosol | 4.6.1.17 | Muricomes_sp000509105.CDS.791 | -
ATP:molybdopterin adenylyltransferase | ATP + Molybdopterin <=> PPi + 5'-O-{[({[(5aR,8R,9aR)-2-amino-4-oxo-6-sulfanyl-7-sulfido-3,5,5a,8,9a,10-hexahydro-4H-pyrano[3,2-g]pteridin-8-yl]methoxy}phosphinato)oxy]phosphinato}adenosine | cytosol | 2.7.7.75 | Muricomes_sp000509105.CDS.3859 | -
adenylyl-molybdopterin:molybdate molybdate transferase (AMP-forming) | H+ + Molybdate + 5'-O-{[({[(5aR,8R,9aR)-2-amino-4-oxo-6-sulfanyl-7-sulfido-3,5,5a,8,9a,10-hexahydro-4H-pyrano[3,2-g]pteridin-8-yl]methoxy}phosphinato)oxy]phosphinato}adenosine => H2O + AMP + Mo-molybdopterin | cytosol | 2.10.1.1 | Muricomes_sp000509105.CDS.1514 | -